One subsystem of SRR9205536.asm1 (Gibbons-Lab/2021_microbiome_course_data), a genome-scale metabolic model of an organism or community that the file does not name: 4 reactions and 2 genes.
The model file names no subsystems; reactions are grouped by the subsystem or pathway that their identifiers have in BiGG, VMH, KEGG or MetaCyc, so a group may be only a fragment of its pathway.

1. Benzoate CoA ligase, EC 6.2.1.25
   ATP + Benzoate + CoA + 4 H+ → AMP + Benzoyl-CoA + Diphosphate  (cytosol)
   Genes: k141_5_173
   Rhea 10132, 10133; KEGG R01422; MetaNetX MNXR96223

2. Succinyl:benzoate CoA transferase
   Benzoate + 4 H+ + Succinyl-CoA ⇌ Benzoyl-CoA + Succinate  (cytosol)
   Genes: k141_42_4
   MetaNetX MNXR104614

3. Succinyl:4-hydroxybenzoate CoA transferase
   4-Hydroxybenzoate + Succinyl-CoA ⇌ 4 hydroxybenoyl CoA + Succinate  (cytosol)
   Genes: k141_42_4
   MetaNetX MNXR104615

4. 4-hydroxybenzoate--coenzyme A ligase, EC 6.2.1.27
   4-Hydroxybenzoate + ATP + CoA → 4 hydroxybenoyl CoA + AMP + Diphosphate  (cytosol)
   Genes: k141_5_173
   Rhea 23116, 23117; KEGG R01300; MetaNetX MNXR96224

Genes: k141_5_173, k141_42_4

Subsystem: Aromatic Compound degradation